One subsystem of Path2Models BMID000000141728, a genome-scale metabolic model of Methanosphaerula palustris (strain ATCC BAA-1556 / DSM 19958 / E1-9c): 2 reactions and 6 genes.
The model assigns no subsystems; reactions are grouped by the KEGG pathway of their KEGG reaction, so a group may be only a fragment of its pathway. Arrows are two-way because the pipeline did not curate directions.

1. L-tyrosine:2-oxoglutarate aminotransferase, EC 2.6.1.1, 2.6.1.5, 2.6.1.57, 2.6.1.9
   2-oxoglutarate + L-tyrosine zwitterion <-> 3-(4-hydroxyphenyl)pyruvate + L-glutamate  (intracellular)
   Genes: MPAL_RS02140 [Mpal_0421] or MPAL_RS12035 [Mpal_2410] or MPAL_RS00345 [Mpal_0067] or MetaCyc_GI2F_1726_MONOMER

2. Prephenate:NAD+ oxidoreductase(decarboxylating), EC 1.3.1.12, 1.3.1.43, 1.3.1.52
   prephenate + NAD(+) <-> NADH(2-) + CO(2) + 3-(4-hydroxyphenyl)pyruvate  (intracellular)
   Genes: MPAL_RS13040 [Mpal_2608] or MetaCyc_GI2F_2674_MONOMER

Genes: MPAL_RS02140, MPAL_RS12035, MPAL_RS00345, MetaCyc_GI2F_1726_MONOMER, MPAL_RS13040, MetaCyc_GI2F_2674_MONOMER

Subsystem: Novobiocin biosynthesis